Pantothenate and CoA biosynthesis in an organism or community that the file does not name
Subsystem of 2015_05_07_model (marichards/methanococcus), a genome-scale metabolic model of an organism or community that the file does not name. It holds 11 reactions and 9 genes.
The model file names no subsystems; reactions are grouped by the subsystem or pathway that their identifiers have in BiGG, VMH, KEGG or MetaCyc, so a group may be only a fragment of its pathway.

- ATP + PAN <=> ADP + 4-phosphopantothenate in the cytosol. ATP:pantothenate 4'-phosphotransferase (EC 2.7.1.33), encoded by mmp0398. KEGG R03018.
- CTP + L-Cysteine + 4-phosphopantothenate => CMP + PPi + R-4'-Phosphopantothenoyl-L-cysteine in the cytosol. phosphopantothenate-cysteine ligase (EC 6.3.2.5), encoded by mmp0204 or mmp1606. KEGG R04231.
- H + R-4'-Phosphopantothenoyl-L-cysteine => CO2 + Phosphopantetheine in the cytosol. N-[(R)-4'-Phosphopantothenoyl]-L-cysteine carboxy-lyase (EC 4.1.1.36), encoded by (mmp0204 or mmp1606) and (mmp0204 or mmp1606). KEGG R03269.
- ATP + Phosphopantetheine <=> PPi + Dephospho-CoA in the cytosol. ATP:pantetheine-4'-phosphate adenylyltransferase (EC 2.7.7.3), encoded by mmp1093. KEGG R03035.
- ATP + Dephospho-CoA => CoA + ADP in the cytosol. ATP:dephospho-CoA 3'-phosphotransferase (EC 2.7.1.24), encoded by mmp1071 or mmp1282. KEGG R00130.
- ATP + L-Cysteine + 4-phosphopantothenate => PPi + R-4'-Phosphopantothenoyl-L-cysteine + AMP in the cytosol. (R)-4'-Phosphopantothenate:L-cysteine ligase (EC 6.3.2.5), encoded by mmp0204 or mmp1606. KEGG R04230.
- H + NADPH + ALCTT <=> NADP + 2_3-Dihydroxy-isovalerate in the cytosol. 2,3-Dihydroxy-3-methylbutanoate:NADP+ oxidoreductase (isomerizing) (EC 1.1.1.86), encoded by mmp0654. KEGG R03051.
- 2_3-Dihydroxy-isovalerate => H2O + 3-Methyl-2-oxobutanoate in the cytosol. 2,3-Dihydroxy-3-methylbutanoate hydro-lyase (EC 4.2.1.9), encoded by mmp0318. KEGG R01209.
- H2O + 3-Methyl-2-oxobutanoate + 5-10-Methylenetetrahydrofolate => 2-Dehydropantoate + Tetrahydrofolate in the cytosol. 5,10-Methylenetetrahydrofolate:3-methyl-2-oxobutanoate (EC 2.1.2.11), no gene assigned. KEGG R01226.
- NADP + Pantoate <=> H + NADPH + 2-Dehydropantoate in the cytosol. (R)-Pantoate:NADP+ 2-oxidoreductase (EC 1.1.1.169), encoded by mmp0672 or mmp0654. KEGG R02472.
- CoA + apo-ACP => ACP + Adenosine_3-5-bisphosphate in the cytosol. CoA:apo-[acyl-carrier-protein] pantetheinephosphotransferase (EC 2.7.8.7), no gene assigned. KEGG R01625.

Genes: mmp1071, mmp1282, mmp0204, mmp1606, mmp0318, mmp0398, mmp0654, mmp1093, mmp0672